A KEGG organism pathway
Organism: Serratia marcescens SM39 (Prokaryotes > Bacteria > Enterobacteria > Serratia) (part 7 of 10)
Derived from the reference map by orthology, which does not show that the pathway is active here.

Further reactions
(S)-3-Hydroxybutanoyl-CoA <=> (R)-3-Hydroxybutanoyl-CoA (R03276, EC 5.1.2.3). Catalysed by 3-hydroxyacyl-CoA dehydrogenase / enoyl-CoA hydratase / 3-hydroxybutyryl-CoA epimerase: fadJ; 3-hydroxyacyl-CoA dehydrogenase / enoyl-CoA hydratase / 3-hydroxybutyryl-CoA epimerase / enoyl-CoA isomerase: fadB.
Crotonoyl-CoA <=> Butanoyl-CoA. Butanoyl-CoA + NAD+ <=> Crotonoyl-CoA + NADH + H+ (R01171, EC 1.3.1.44). Catalysed by enoyl-[acyl-carrier protein] reductase / trans-2-enoyl-CoA reductase (NAD+): SM39_1424.
3-Oxopropanoate <=> beta-Alanine. L-Alanine + 3-Oxopropanoate <=> Pyruvate + beta-Alanine (R00907, EC 2.6.1.18). Catalysed by beta-alanine--pyruvate transaminase: SM39_4939.
3-Oxopropanoate <=> beta-Alanine. beta-Alanine + 2-Oxoglutarate <=> 3-Oxopropanoate + L-Glutamate (R00908, EC 2.6.1.19). Catalysed by 4-aminobutyrate aminotransferase: puuE.
Propanoyl-CoA <=> Propanoyl phosphate. Propanoyl-CoA + Orthophosphate <=> Propanoyl phosphate + CoA (R00921, EC 2.3.1.8). Catalysed by phosphate acetyltransferase: pta.
Propanoyl-CoA <=> 2-Methylacetoacetyl-CoA. Propanoyl-CoA + Acetyl-CoA <=> CoA + 2-Methylacetoacetyl-CoA (R00927, EC 2.3.1.16). Catalysed by acetyl-CoA acyltransferase: fadI, fadA.
2,5-Dichloro-4-oxohex-2-enedioate <=> 2,5-Dichloro-carboxymethylenebut-2-en-4-olide. 2,5-Dichloro-carboxymethylenebut-2-en-4-olide + H2O <=> 2,5-Dichloro-4-oxohex-2-enedioate (R06835, EC 3.1.1.45). Catalysed by carboxymethylenebutenolidase: SM39_4264.
Fumarate <=> L-Aspartate. L-Aspartate <=> Fumarate + Ammonia (R00490, EC 4.3.1.1). Catalysed by aspartate ammonia-lyase: aspA (SM39_4682).
L-Glutamate <=> L-Glutamine. L-Glutamine + H2O <=> L-Glutamate + Ammonia (R00256, EC 3.5.1.2, 6.3.5.5). Catalysed by glutaminase: glsA (SM39_3630); carbamoyl-phosphate synthase large subunit: carB; carbamoyl-phosphate synthase small subunit: carA.
2-Oxoglutaramate <=> 2-Oxoglutarate. 2-Oxoglutaramate + H2O <=> 2-Oxoglutarate + Ammonia (R00269, EC 3.5.1.3). Catalysed by omega-amidase: SM39_0245.
L-Glutamate <=> D-Glutamate (R00260, EC 5.1.1.3). Catalysed by glutamate racemase: murI (SM39_4655).
2-Oxoglutarate <=> L-Glutamate. 2 L-Glutamate + NADP+ <=> L-Glutamine + 2-Oxoglutarate + NADPH + H+ (R00114, EC 1.4.1.13). Catalysed by glutamate synthase (NADPH) large chain: gltB; glutamate synthase (NADPH) small chain: gltD.
L-Glutamate <=> (S)-1-Pyrroline-5-carboxylate. (S)-1-Pyrroline-5-carboxylate + NAD+ + 2 H2O <=> L-Glutamate + NADH + H+ (R00707, EC 1.2.1.88). Catalysed by RHH-type transcriptional regulator, proline utilization regulon repressor / proline dehydrogenase / delta 1-pyrroline-5-carboxylate dehydrogenase: putA.
2-Oxoglutarate <=> L-Glutamate. L-Glutamate + NAD+ + H2O <=> 2-Oxoglutarate + Ammonia + NADH + H+ (R00243, EC 1.4.1.3). Catalysed by glutamate dehydrogenase (NAD(P)+): SM39_1910.
Glyoxylate <=> 2-Hydroxy-3-oxopropanoate. 2 Glyoxylate <=> 2-Hydroxy-3-oxopropanoate + CO2 (R00013, EC 4.1.1.47). Catalysed by tartronate-semialdehyde synthase: gcl (SM39_0487).
Glyoxylate <=> Glycolate. Glycolate + NADP+ <=> Glyoxylate + NADPH + H+ (R00465, EC 1.1.1.79). Catalysed by glyoxylate/hydroxypyruvate/2-ketogluconate reductase: tkrA; glyoxylate/hydroxypyruvate reductase: SM39_1404.
(4R)-4-Hydroxy-2-oxoglutarate <=> L-erythro-4-Hydroxyglutamate. L-erythro-4-Hydroxyglutamate + 2-Oxoglutarate <=> (4R)-4-Hydroxy-2-oxoglutarate + L-Glutamate (R05052, EC 2.6.1.1). Catalysed by aspartate aminotransferase: aspC.
L-erythro-4-Hydroxyglutamate <=> L-1-Pyrroline-3-hydroxy-5-carboxylate. L-1-Pyrroline-3-hydroxy-5-carboxylate + NAD+ + 2 H2O <=> L-erythro-4-Hydroxyglutamate + NADH + H+ (R04444, EC 1.2.1.88). Catalysed by RHH-type transcriptional regulator, proline utilization regulon repressor / proline dehydrogenase / delta 1-pyrroline-5-carboxylate dehydrogenase: putA.
L-erythro-4-Hydroxyglutamate <=> L-1-Pyrroline-3-hydroxy-5-carboxylate. L-1-Pyrroline-3-hydroxy-5-carboxylate + NADP+ + 2 H2O <=> L-erythro-4-Hydroxyglutamate + NADPH + H+ (R04445, EC 1.2.1.88). Catalysed by RHH-type transcriptional regulator, proline utilization regulon repressor / proline dehydrogenase / delta 1-pyrroline-5-carboxylate dehydrogenase: putA.
L-erythro-4-Hydroxyglutamate <=> L-4-Hydroxyglutamate semialdehyde. L-erythro-4-Hydroxyglutamate + NADH + H+ <=> L-4-Hydroxyglutamate semialdehyde + NAD+ + H2O (R05051, EC 1.2.1.88). Catalysed by RHH-type transcriptional regulator, proline utilization regulon repressor / proline dehydrogenase / delta 1-pyrroline-5-carboxylate dehydrogenase: putA.
Pyridoxine <=> Pyridoxine phosphate. ATP + Pyridoxine <=> ADP + Pyridoxine phosphate (R01909, EC 2.7.1.35). Catalysed by pyridoxine kinase: pdxY (SM39_1684), SM39_1999.
Hydroxypyruvate <=> 2-Hydroxy-3-oxopropanoate (R01394, EC 5.3.1.22). Catalysed by hydroxypyruvate isomerase: hyi (SM39_0488).
Glycine <=> L-2-Amino-3-oxobutanoic acid. Acetyl-CoA + Glycine <=> CoA + L-2-Amino-3-oxobutanoic acid (R00371, EC 2.3.1.29). Catalysed by glycine C-acetyltransferase: kbl (SM39_4558).
Glycine <=> L-Threonine. L-Threonine <=> Glycine + Acetaldehyde (R00751, EC 4.1.2.48). Catalysed by threonine aldolase: ltaE (SM39_1127).
L-Threonine <=> L-2-Amino-3-oxobutanoic acid. L-Threonine + NAD+ <=> L-2-Amino-3-oxobutanoic acid + NADH + H+ (R01465, EC 1.1.1.103). Catalysed by threonine 3-dehydrogenase: tdh (SM39_4559).
Ammonia <=> Hydroxylamine. Ammonia + NAD+ + H2O <=> Hydroxylamine + NADH + H+ (R00143, EC 1.7.99.1). Catalysed by hydroxylamine reductase: hcp (SM39_1130).
Ammonia <=> Carbamoyl phosphate. ATP + Ammonia + HCO3- <=> ADP + Carbamoyl phosphate + H2O (R00150, EC 2.7.2.2). Catalysed by carbamate kinase: SM39_0499.
Carbamoyl phosphate + Oxamate <=> Oxalureate. Carbamoyl phosphate + Oxamate <=> Orthophosphate + Oxalureate (R02937, EC 2.1.3.5). Catalysed by oxamate carbamoyltransferase subunit AllF: fdrA (SM39_0496).
Pyruvate <=> (S)-Lactate. (S)-Lactate + 2 Ferricytochrome c <=> Pyruvate + 2 Ferrocytochrome c + 2 H+ (R00196, EC 1.1.2.3). Catalysed by L-lactate dehydrogenase (cytochrome): lldD (SM39_3456).
Acetate <=> Acetyl adenylate. ATP + Acetate <=> Diphosphate + Acetyl adenylate (R00316, EC 6.2.1.1). Catalysed by acetyl-CoA synthetase: acs.
Acetyl adenylate <=> Acetyl-CoA. Acetyl adenylate + CoA <=> AMP + Acetyl-CoA (R00236, EC 6.2.1.1). Catalysed by acetyl-CoA synthetase: acs.
Acetaldehyde <=> Acetate. Acetaldehyde + NADP+ + H2O <=> Acetate + NADPH + H+ (R00711, EC 1.2.1.-). Catalysed by aldehyde dehydrogenase: aldB (SM39_1839).
Acetaldehyde <=> Phosphonoacetaldehyde. Phosphonoacetaldehyde + H2O <=> Acetaldehyde + Orthophosphate (R00747, EC 3.11.1.1). Catalysed by phosphonoacetaldehyde hydrolase: phnX (SM39_1582).
Methylphosphonate <=> alpha-D-Ribose 1-methylphosphonate 5-triphosphate. ATP + Methylphosphonate <=> alpha-D-Ribose 1-methylphosphonate 5-triphosphate + Adenine (R10185, EC 2.7.8.37). Catalysed by alpha-D-ribose 1-methylphosphonate 5-triphosphate synthase subunit PhnL: phnL (SM39_4801); alpha-D-ribose 1-methylphosphonate 5-triphosphate synthase subunit PhnI: phnI (SM39_4804); alpha-D-ribose 1-methylphosphonate 5-triphosphate synthase subunit PhnH: phnH (SM39_4805); alpha-D-ribose 1-methylphosphonate 5-triphosphate synthase subunit PhnG: phnG (SM39_4806).
alpha-D-Ribose 1-methylphosphonate 5-triphosphate <=> alpha-D-Ribose 1-methylphosphonate 5-phosphate. alpha-D-Ribose 1-methylphosphonate 5-triphosphate + H2O <=> alpha-D-Ribose 1-methylphosphonate 5-phosphate + Diphosphate (R10186, EC 3.6.1.63). Catalysed by alpha-D-ribose 1-methylphosphonate 5-triphosphate diphosphatase: phnM (SM39_4800).
alpha-D-Ribose 1-methylphosphonate 5-phosphate <=> alpha-D-Ribose 1,2-cyclic phosphate 5-phosphate. alpha-D-Ribose 1-methylphosphonate 5-phosphate + S-Adenosyl-L-methionine + Reduced acceptor <=> alpha-D-Ribose 1,2-cyclic phosphate 5-phosphate + Methane + L-Methionine + 5'-Deoxyadenosine + Acceptor (R10204, EC 4.7.1.1). Catalysed by alpha-D-ribose 1-methylphosphonate 5-phosphate C-P lyase: phnJ (SM39_4803).
alpha-D-Ribose 1,2-cyclic phosphate 5-phosphate <=> D-Ribose 1,5-bisphosphate. alpha-D-Ribose 1,2-cyclic phosphate 5-phosphate + H2O <=> D-Ribose 1,5-bisphosphate (R10205, EC 3.1.4.55). Catalysed by phosphoribosyl 1,2-cyclic phosphate phosphodiesterase: phnP (SM39_4797).
D-Ribose 1,5-bisphosphate <=> 5-Phospho-alpha-D-ribose 1-diphosphate. D-Ribose 1,5-bisphosphate + ATP <=> 5-Phospho-alpha-D-ribose 1-diphosphate + ADP (R06836, EC 2.7.4.23). Catalysed by ribose 1,5-bisphosphokinase: phnN (SM39_4799).
(R)-Lactate <=> Methylglyoxal. (R)-Lactate <=> Methylglyoxal + H2O (R09796, EC 4.2.1.130). Catalysed by D-lactate dehydratase / protein deglycase: SM39_2702.
Acetyl phosphate <=> Acetate. Acetyl phosphate + H2O <=> Acetate + Orthophosphate (R00317, EC 3.6.1.7). Catalysed by acylphosphatase: SM39_1266.
Pyruvate <=> Acetyl-CoA. Acetyl-CoA + Formate <=> CoA + Pyruvate (R00212, EC 2.3.1.54). Catalysed by formate C-acetyltransferase: pflB (SM39_1154).
Pyruvate <=> (R)-Lactate. (R)-Lactate + NAD+ <=> Pyruvate + NADH + H+ (R00704, EC 1.1.1.28). Catalysed by D-lactate dehydrogenase (quinone): dld (SM39_0793); D-lactate dehydrogenase: ldhA (SM39_2032).
Pyruvate <=> L-Cysteine. L-Cysteine + H2O <=> Hydrogen sulfide + Pyruvate + Ammonia (R00782, EC 4.4.1.1, 4.4.1.13). Catalysed by cystathionine gamma-lyase: SM39_1069; cysteine-S-conjugate beta-lyase: metC; cysteine-S-conjugate beta-lyase: malY, SM39_2266, SM39_4010.
L-Cystine <=> Thiocysteine. L-Cystine + H2O <=> Pyruvate + Ammonia + Thiocysteine (R02408, EC 4.4.1.1, 4.4.1.13). Catalysed by cystathionine gamma-lyase: SM39_1069; cysteine-S-conjugate beta-lyase: metC; cysteine-S-conjugate beta-lyase: malY, SM39_2266, SM39_4010.
L-Cysteate <=> 3-Sulfopyruvate. L-Cysteate + 2-Oxoglutarate <=> 3-Sulfopyruvate + L-Glutamate (R02433, EC 2.6.1.1). Catalysed by aspartate aminotransferase: aspC.
D-Alanine <=> D-Alanyl-D-alanine. ATP + 2 D-Alanine <=> ADP + Orthophosphate + D-Alanyl-D-alanine (R01150, EC 6.3.2.4). Catalysed by D-alanine-D-alanine ligase: ddlB (SM39_0077), ddlA (SM39_0796).
Pyruvate <=> Mercaptopyruvate. Mercaptopyruvate + Thioredoxin <=> Hydrogen sulfide + Pyruvate + Thioredoxin disulfide (R03105, EC 2.8.1.2). Catalysed by thiosulfate/3-mercaptopyruvate sulfurtransferase: SM39_0868.
L-Cysteine <=> D-Cysteine (R00903, EC 5.1.1.10). Catalysed by amino-acid racemase: SM39_3020.
D-Cysteine <=> Pyruvate. D-Cysteine + H2O <=> Hydrogen sulfide + Ammonia + Pyruvate (R01874, EC 4.4.1.15). Catalysed by D-cysteine desulfhydrase: dcyD (SM39_2393).
Pyruvate <=> Acetate. Pyruvate + Ubiquinone + H2O <=> Acetate + Ubiquinol + CO2 (R03145, EC 1.2.5.1). Catalysed by pyruvate dehydrogenase (quinone): poxB (SM39_1128).
3-Sulfinylpyruvate <=> 3-Sulfino-L-alanine. 3-Sulfino-L-alanine + 2-Oxoglutarate <=> 3-Sulfinylpyruvate + L-Glutamate (R02619, EC 2.6.1.1). Catalysed by aspartate aminotransferase: aspC.
L-Cysteine + [Enzyme]-cysteine <=> [Enzyme]-S-sulfanylcysteine. [Enzyme]-cysteine + L-Cysteine <=> [Enzyme]-S-sulfanylcysteine + L-Alanine (R07460, EC 2.8.1.7). Catalysed by cysteine desulfurase: iscS (SM39_3228).
Pyruvate <=> (R)-Lactate. (R)-Lactate + Quinone <=> Pyruvate + Hydroquinone (R11591, EC 1.1.5.12). Catalysed by D-lactate dehydrogenase (quinone): dld.
Mercaptopyruvate <=> L-Cysteine. L-Cysteine + 2-Oxoglutarate <=> Mercaptopyruvate + Glutamate (R00896, EC 2.6.1.1). Catalysed by aspartate aminotransferase: aspC.
Methylglyoxal <=> Hydroxyacetone. Methylglyoxal + NADPH + H+ <=> Hydroxyacetone + NADP+ (R02528, EC 1.1.1.-). Catalysed by NADP-dependent alcohol dehydrogenase: SM39_3680.
Phosphoenolpyruvate <=> Pyruvate. Nucleoside triphosphate + Pyruvate <=> NDP + Phosphoenolpyruvate (R02320, EC 2.7.1.40). Catalysed by pyruvate kinase: pykF, pykA.
Oxaloacetate <=> L-Aspartate. L-Aspartate + H2O + Oxygen <=> Oxaloacetate + Ammonia + Hydrogen peroxide (R00357, EC 1.4.3.16). Catalysed by L-aspartate oxidase: nadB.
2-Oxoglutarate <=> Succinyl-CoA. 2-Oxoglutarate + CoA + NAD+ <=> Succinyl-CoA + CO2 + NADH + H+ (R08549, EC 1.2.1.105). Catalysed by 2-oxoglutarate dehydrogenase E1 component: sucA; dihydrolipoyl dehydrogenase: lpdA, SM39_4647; 2-oxoglutarate dehydrogenase E2 component (dihydrolipoamide succinyltransferase): sucB.
D-Glutamate <=> D-Glutamine. D-Glutamine + H2O <=> D-Glutamate + Ammonia (R01579, EC 3.5.1.2). Catalysed by glutaminase: glsA.
L-Glutamine <=> D-Glutamine (R00579, EC 5.1.1.10). Catalysed by amino-acid racemase: SM39_3020.
Long-chain acyl-[acyl-carrier protein] <=> 5'-Methylthioadenosine. Acyl-[acyl-carrier protein] + S-Adenosyl-L-methionine <=> Acyl-carrier protein + 5'-Methylthioadenosine + N-Acyl-L-homoserine lactone (R08940, EC 2.3.1.184). Catalysed by acyl homoserine lactone synthase: SM39_4838.
Succinate semialdehyde <=> 2,4-Dihydroxyhept-2-enedioate. Succinate semialdehyde + Pyruvate <=> 2,4-Dihydroxyhept-2-enedioate (R01647, EC 4.1.2.52). Catalysed by 4-hydroxy-2-oxoheptanedioate aldolase: hpcH (SM39_4964).
2-Methylprop-2-enoyl-CoA <=> (S)-3-Hydroxyisobutyryl-CoA. 2-Methylprop-2-enoyl-CoA + H2O <=> (S)-3-Hydroxyisobutyryl-CoA (R04224, EC 4.2.1.17). Catalysed by enoyl-CoA hydratase: paaF; 3-hydroxyacyl-CoA dehydrogenase / enoyl-CoA hydratase / 3-hydroxybutyryl-CoA epimerase: fadJ; 3-hydroxyacyl-CoA dehydrogenase / enoyl-CoA hydratase / 3-hydroxybutyryl-CoA epimerase / enoyl-CoA isomerase: fadB.
(S)-Methylmalonate semialdehyde <=> Propanoyl-CoA. (S)-Methylmalonate semialdehyde + CoA + NAD+ <=> Propanoyl-CoA + CO2 + NADH + H+ (R00935, EC 1.2.1.27). Catalysed by malonate-semialdehyde dehydrogenase (acetylating) / methylmalonate-semialdehyde dehydrogenase: SM39_4131, SM39_4938.
(S)-Methylmalonate semialdehyde <=> L-3-Aminoisobutanoate. L-Alanine + (S)-Methylmalonate semialdehyde <=> Pyruvate + L-3-Aminoisobutanoate (R04187, EC 2.6.1.18). Catalysed by beta-alanine--pyruvate transaminase: SM39_4939.
(9Z,12Z,15Z)-Octadecatrienoic acid <=> Phosphatidylcholine. Phosphatidylcholine + H2O <=> 1-Acyl-sn-glycero-3-phosphocholine + (9Z,12Z,15Z)-Octadecatrienoic acid (R07859, EC 3.1.1.4). Catalysed by phospholipase A1/A2: pldA (SM39_4309).
(9Z,12Z,15Z)-Octadecatrienoic acid <=> Phosphatidylcholine. Phosphatidylcholine + H2O <=> 2-Acyl-sn-glycero-3-phosphocholine + (9Z,12Z,15Z)-Octadecatrienoic acid (R07860, EC 3.1.1.32). Catalysed by phospholipase A1/A2: pldA.
D-Phenylalanine <=> Phenylpyruvate. D-Phenylalanine + H2O + Quinone <=> Phenylpyruvate + Ammonia + Hydroquinone (R01374, EC 1.4.5.1). Catalysed by D-amino-acid dehydrogenase: dadA (SM39_2217).
Phenylacetic acid <=> Phenylacetaldehyde. Phenylacetaldehyde + NAD+ + H2O <=> Phenylacetic acid + NADH + H+ (R02536, EC 1.2.1.39). Catalysed by phenylacetaldehyde dehydrogenase: feaB (SM39_0303).
2,5-Dihydroxybenzoate <=> Maleylpyruvate. 2,5-Dihydroxybenzoate + Oxygen <=> Maleylpyruvate (R02656, EC 1.13.11.4). Catalysed by gentisate 1,2-dioxygenase: mhbD (SM39_2829).
3-Fumarylpyruvate <=> Fumarate + Pyruvate. 3-Fumarylpyruvate + H2O <=> Fumarate + Pyruvate (R01085, EC 3.7.1.20). Catalysed by fumarylpyruvate hydrolase: mhbH (SM39_2828).
L-Phenylalanine <=> N-Acetyl-L-phenylalanine. Acetyl-CoA + L-Phenylalanine <=> CoA + N-Acetyl-L-phenylalanine (R00693, EC 2.3.1.53). Catalysed by L-phenylalanine/L-methionine N-acetyltransferase: SM39_4122.
L-Phenylalanine <=> 2-Phenylacetamide. L-Phenylalanine + Oxygen <=> 2-Phenylacetamide + CO2 (R00698, EC 1.11.1.21). Catalysed by catalase-peroxidase: katG (SM39_2712).
4-Hydroxyphenylacetaldehyde <=> 4-Hydroxyphenylacetate. 4-Hydroxyphenylacetaldehyde + NAD+ + H2O <=> 4-Hydroxyphenylacetate + NADH + H+ (R02695, EC 1.2.1.39). Catalysed by phenylacetaldehyde dehydrogenase: feaB.
4-Hydroxyphenylacetate <=> 3,4-Dihydroxyphenylacetate. 4-Hydroxyphenylacetate + Oxygen + NADH + H+ <=> 3,4-Dihydroxyphenylacetate + NAD+ + H2O (R02698, EC 1.14.14.9). Catalysed by 4-hydroxyphenylacetate 3-monooxygenase: hpaB (SM39_4967); flavin reductase (NADH): hpaC.
Mandelonitrile <=> Prunasin. Prunasin + H2O <=> Mandelonitrile + D-Glucose (R02558, EC 3.2.1.21). Catalysed by beta-glucosidase: bglX (SM39_0800).
Prunasin <=> Amygdalin. Prunasin + D-Glucose <=> Amygdalin + H2O (R02985, EC 3.2.1.21). Catalysed by beta-glucosidase: bglX.
Quercetin <=> Isoquercitrin. Isoquercitrin + H2O <=> Quercetin + beta-D-Glucose (R13065, EC 3.2.1.21). Catalysed by beta-glucosidase: bglX.
4-Coumaryl alcohol <=> p-Hydroxyphenyl lignin (R04007, EC 1.11.1.21). Catalysed by catalase-peroxidase: katG.
Coniferyl alcohol <=> Guaiacyl lignin (R02596, EC 1.11.1.21). Catalysed by catalase-peroxidase: katG.
Sinapyl alcohol <=> Syringyl lignin (R03919, EC 1.11.1.21). Catalysed by catalase-peroxidase: katG.
Itaconate <=> Itaconyl-CoA. ATP + Itaconate + CoA <=> ADP + Orthophosphate + Itaconyl-CoA (R02404, EC 6.2.1.5). Catalysed by succinyl-CoA synthetase alpha subunit: sucD; succinyl-CoA synthetase beta subunit: sucC.
Glycerone phosphate <=> Methylglyoxal. Glycerone phosphate <=> Methylglyoxal + Orthophosphate (R01016, EC 4.2.3.3). Catalysed by methylglyoxal synthase: mgsA (SM39_1214).
2-Deoxy-5-keto-D-gluconic acid 6-phosphate <=> 2-Deoxy-5-keto-D-gluconic acid. 2-Deoxy-5-keto-D-gluconic acid + ATP <=> 2-Deoxy-5-keto-D-gluconic acid 6-phosphate + ADP (R05661, EC 2.7.1.92). Catalysed by 5-dehydro-2-deoxygluconokinase: iolC (SM39_4128).
D-Ribulose 5-phosphate <=> D-Ribulose. ATP + D-Ribulose <=> ADP + D-Ribulose 5-phosphate (R01526, EC 2.7.1.47). Catalysed by D-ribulokinase: SM39_4168.
GTP <=> GMP. GTP + H2O <=> GMP + Diphosphate (R00426, EC 3.6.1.9). Catalysed by nucleoside triphosphate diphosphatase: mazG.
GTP <=> Guanosine 3'-diphosphate 5'-triphosphate. ATP + GTP <=> AMP + Guanosine 3'-diphosphate 5'-triphosphate (R00429, EC 2.7.6.5). Catalysed by GTP pyrophosphokinase: relA (SM39_0107); GTP diphosphokinase / guanosine-3',5'-bis(diphosphate) 3'-diphosphatase: spoT (SM39_4525).
Guanosine 3'-diphosphate 5'-triphosphate <=> Guanosine 3',5'-bis(diphosphate). Guanosine 3'-diphosphate 5'-triphosphate + H2O <=> Guanosine 3',5'-bis(diphosphate) + Orthophosphate (R03409, EC 3.6.1.11, 3.6.1.40). Catalysed by exopolyphosphatase / guanosine-5'-triphosphate,3'-diphosphate pyrophosphatase: ppx (SM39_3152), gppA (SM39_4344).
Guanosine 3',5'-bis(diphosphate) <=> GDP. Guanosine 3',5'-bis(diphosphate) + H2O <=> GDP + Diphosphate (R00336, EC 3.1.7.2). Catalysed by GTP diphosphokinase / guanosine-3',5'-bis(diphosphate) 3'-diphosphatase: spoT.
GDP <=> GTP. GTP + Pyruvate <=> GDP + Phosphoenolpyruvate (R00430, EC 2.7.1.40). Catalysed by pyruvate kinase: pykF, pykA.
GTP <=> 3',5'-Cyclic GMP. GTP <=> 3',5'-Cyclic GMP + Diphosphate (R00434, EC 4.6.1.1). Catalysed by adenylate cyclase, class 1: cyaA (SM39_4322).
3',5'-Cyclic GMP <=> GMP. 3',5'-Cyclic GMP + H2O <=> GMP (R01234, EC 3.1.4.17). Catalysed by 3',5'-cyclic-nucleotide phosphodiesterase: SM39_0668.
GMP <=> Guanosine. ATP + Guanosine <=> ADP + GMP (R01228, EC 2.7.1.73). Catalysed by inosine kinase: gsk (SM39_0465).
Guanine <=> GMP. GMP + Diphosphate <=> Guanine + 5-Phospho-alpha-D-ribose 1-diphosphate (R01229, EC 2.4.2.22, 2.4.2.8). Catalysed by hypoxanthine phosphoribosyltransferase: hpt (SM39_3596); xanthine phosphoribosyltransferase: gpt (SM39_0269).
Xanthine <=> Xanthosine 5'-phosphate. Xanthosine 5'-phosphate + Diphosphate <=> Xanthine + 5-Phospho-alpha-D-ribose 1-diphosphate (R02142, EC 2.4.2.22, 2.4.2.8). Catalysed by hypoxanthine phosphoribosyltransferase: hpt; xanthine phosphoribosyltransferase: gpt.
Xanthosine 5'-phosphate <=> Xanthosine. Xanthosine 5'-phosphate + H2O <=> Xanthosine + Orthophosphate (R02719, EC 3.1.3.5). Catalysed by 5'-nucleotidase: nagD; 5'/3'-nucleotidase: surE; 5'-nucleotidase / UDP-sugar diphosphatase: ushA.
Xanthosine <=> Xanthine. Xanthosine + Orthophosphate <=> Xanthine + alpha-D-Ribose 1-phosphate (R02297, EC 2.4.2.1). Catalysed by purine-nucleoside phosphorylase: xapA; purine-nucleoside phosphorylase: deoD; purine/pyrimidine-nucleoside phosphorylase: SM39_0350.
dGTP <=> dGMP. dGTP + H2O <=> dGMP + Diphosphate (R01855, EC 3.6.1.-). Catalysed by XTP/dITP diphosphohydrolase: rdgB (SM39_3627).
dGTP <=> Deoxyguanosine. dGTP + H2O <=> Deoxyguanosine + Triphosphate (R01856, EC 3.1.5.1). Catalysed by dGTPase: dgt (SM39_0103).
Deoxyguanosine <=> dGMP. dGMP + H2O <=> Deoxyguanosine + Orthophosphate (R01968, EC 3.1.3.5, 3.1.3.89). Catalysed by 5'-nucleotidase: nagD; 5'/3'-nucleotidase: surE; 5'-deoxynucleotidase: SM39_2905; 5'-nucleotidase / UDP-sugar diphosphatase: ushA.
Deoxyguanosine <=> Guanine. Deoxyguanosine + Orthophosphate <=> Guanine + 2-Deoxy-D-ribose 1-phosphate (R01969, EC 2.4.2.1). Catalysed by purine-nucleoside phosphorylase: xapA; purine-nucleoside phosphorylase: deoD.
GTP <=> dGTP. GTP + Formate <=> dGTP + CO2 + H2O (R11633, EC 1.1.98.6). Catalysed by ribonucleoside-triphosphate reductase (formate): nrdD (SM39_4812).
Dihydrofolate <=> Folate. Dihydrofolate + NAD+ <=> Folate + NADH + H+ (R02235, EC 1.5.1.3). Catalysed by dihydrofolate reductase: folA.
Folate <=> Tetrahydrofolate. Tetrahydrofolate + 2 NAD+ <=> Folate + 2 NADH + 2 H+ (R00937, EC 1.5.1.3). Catalysed by dihydrofolate reductase: folA.
Tetrahydrofolate <=> 10-Formyltetrahydrofolate. 10-Formyltetrahydrofolate + H2O <=> Formate + Tetrahydrofolate (R00944, EC 3.5.1.10). Catalysed by formyltetrahydrofolate deformylase: purU (SM39_2186).
Folinic acid <=> 5,10-Methenyltetrahydrofolate. ATP + Folinic acid + H+ <=> ADP + Orthophosphate + 5,10-Methenyltetrahydrofolate (R02301, EC 6.3.3.2). Catalysed by 5-formyltetrahydrofolate cyclo-ligase: SM39_3520.
Tetrahydrofolate <=> 10-Formyltetrahydrofolate. L-Methionyl-tRNA + 10-Formyltetrahydrofolate <=> Tetrahydrofolate + N-Formylmethionyl-tRNA (R03940, EC 2.1.2.9). Catalysed by methionyl-tRNA formyltransferase: fmt (SM39_3962).
Tetrahydrofolate <=> 5,10-Methenyltetrahydrofolate. 5'-Phosphoribosylglycinamide + 5,10-Methenyltetrahydrofolate + H2O <=> 5'-Phosphoribosyl-N-formylglycinamide + Tetrahydrofolate (R04326, EC 2.1.2.2). Catalysed by phosphoribosylglycinamide formyltransferase 1: purN.
Folate <=> Tetrahydrofolate. Tetrahydrofolate + 2 NADP+ <=> Folate + 2 NADPH + 2 H+ (R00940, EC 1.5.1.3). Catalysed by dihydrofolate reductase: folA.
Dihydrofolate <=> Folate. Dihydrofolate + NADP+ <=> Folate + NADPH + H+ (R02236, EC 1.5.1.3). Catalysed by dihydrofolate reductase: folA.
Thiosulfate <=> Sulfite. Thiosulfate + Cyanide ion <=> Sulfite + Thiocyanate (R01931, EC 2.8.1.1). Catalysed by thiosulfate/3-mercaptopyruvate sulfurtransferase: SM39_0868; thiosulfate sulfurtransferase: glpE (SM39_4096).
P1,P4-Bis(5'-adenosyl)tetraphosphate <=> ADP. P1,P4-Bis(5'-adenosyl)tetraphosphate + H2O <=> 2 ADP (R00125, EC 3.6.1.41). Catalysed by bis(5'-nucleosyl)-tetraphosphatase (symmetrical): apaH (SM39_0036).
AMP <=> Adenine. AMP + H2O <=> Adenine + D-Ribose 5-phosphate (R00182, EC 3.2.2.4). Catalysed by AMP nucleosidase: amn (SM39_2627); pyrimidine/purine-5'-nucleotide nucleosidase: SM39_3403.
Adenosine <=> Adenine. Adenosine + Orthophosphate <=> Adenine + alpha-D-Ribose 1-phosphate (R01561, EC 2.4.2.1). Catalysed by purine-nucleoside phosphorylase: xapA; purine-nucleoside phosphorylase: deoD; purine-nucleoside/S-methyl-5'-thioadenosine phosphorylase / adenosine deaminase: SM39_0185; purine/pyrimidine-nucleoside phosphorylase: SM39_0350.
AMP <=> Adenine. AMP + Diphosphate <=> Adenine + 5-Phospho-alpha-D-ribose 1-diphosphate (R00190, EC 2.4.2.7). Catalysed by adenine phosphoribosyltransferase: apt (SM39_0455).
ATP <=> AMP. ATP + H2O <=> AMP + Diphosphate (R00087, EC 3.6.1.9). Catalysed by nucleoside triphosphate diphosphatase: mazG.
ATP <=> 3',5'-Cyclic AMP. ATP <=> 3',5'-Cyclic AMP + Diphosphate (R00089, EC 4.6.1.1). Catalysed by adenylate cyclase, class 1: cyaA.
3',5'-Cyclic AMP <=> AMP. 3',5'-Cyclic AMP + H2O <=> AMP (R00191, EC 3.1.4.17, 3.1.4.53). Catalysed by 3',5'-cyclic-nucleotide phosphodiesterase: SM39_0668; 3',5'-cyclic-AMP phosphodiesterase: icc (SM39_3701).
dATP <=> dADP. dATP + Pyruvate <=> dADP + Phosphoenolpyruvate (R01138, EC 2.7.1.40). Catalysed by pyruvate kinase: pykF, pykA.
dADP <=> dAMP. ATP + dAMP <=> ADP + dADP (R01547, EC 2.7.4.3). Catalysed by adenylate kinase: adk.
dAMP <=> Deoxyadenosine. dAMP + H2O <=> Deoxyadenosine + Orthophosphate (R02088, EC 3.1.3.5, 3.1.3.89). Catalysed by 5'-nucleotidase: nagD; 5'/3'-nucleotidase: surE; 5'-deoxynucleotidase: SM39_2905; 5'-nucleotidase / UDP-sugar diphosphatase: ushA.
Deoxyadenosine <=> Deoxyinosine. Deoxyadenosine + H2O <=> Deoxyinosine + Ammonia (R02556, EC 3.5.4.4). Catalysed by adenosine deaminase: add.
Deoxyadenosine <=> Adenine. Deoxyadenosine + Orthophosphate <=> Adenine + 2-Deoxy-D-ribose 1-phosphate (R02557, EC 2.4.2.1). Catalysed by purine-nucleoside phosphorylase: xapA; purine-nucleoside phosphorylase: deoD.
ATP <=> dATP. ATP + Formate <=> dATP + CO2 + H2O (R11634, EC 1.1.98.6). Catalysed by ribonucleoside-triphosphate reductase (formate): nrdD.
Methanesulfonic acid <=> Sulfite. Methanesulfonic acid + Reduced FMN + Oxygen <=> FMN + Sulfite + H2O + Formaldehyde (R10206, EC 1.14.14.34, 1.14.14.5). Catalysed by FMN reductase: ssuE (SM39_1193); alkanesulfonate monooxygenase: ssuD (SM39_1191).
L-Methionine <=> Methanethiol. L-Methionine + H2O <=> Methanethiol + Ammonia + 2-Oxobutanoate (R00654, EC 4.4.1.11). Catalysed by methionine-gamma-lyase: SM39_0113.
L-Methionine <=> L-Methionine S-oxide. L-Methionine + Thioredoxin disulfide + H2O <=> L-Methionine S-oxide + Thioredoxin (R02025, EC 1.8.4.14). Catalysed by L-methionine (R)-S-oxide reductase: SM39_1569.
Cob(I)yrinate a,c diamide <=> Adenosyl cobyrinate a,c diamide. Cob(I)yrinate a,c diamide + ATP <=> Adenosyl cobyrinate a,c diamide + Triphosphate (R05220, EC 2.5.1.17). Catalysed by cob(I)alamin adenosyltransferase: btuR.
1-(5'-Phosphoribosyl)-5-amino-4-imidazolecarboxamide <=> 5-Amino-4-imidazolecarboxyamide. 1-(5'-Phosphoribosyl)-5-amino-4-imidazolecarboxamide + Diphosphate <=> 5-Amino-4-imidazolecarboxyamide + 5-Phospho-alpha-D-ribose 1-diphosphate (R04378, EC 2.4.2.7). Catalysed by adenine phosphoribosyltransferase: apt.
IMP <=> Inosine. ATP + Inosine <=> ADP + IMP (R01131, EC 2.7.1.73). Catalysed by inosine kinase: gsk.
Inosine <=> Hypoxanthine. Inosine + H2O <=> Hypoxanthine + D-Ribose (R01770, EC 3.2.2.2). Catalysed by inosine/uridine nucleosidase: iunH (SM39_3857).
Hypoxanthine <=> Deoxyinosine. Deoxyinosine + Orthophosphate <=> Hypoxanthine + 2-Deoxy-D-ribose 1-phosphate (R02748, EC 2.4.2.1). Catalysed by purine-nucleoside phosphorylase: xapA; purine-nucleoside phosphorylase: deoD.
IMP <=> Hypoxanthine. IMP + Diphosphate <=> Hypoxanthine + 5-Phospho-alpha-D-ribose 1-diphosphate (R01132, EC 2.4.2.8). Catalysed by hypoxanthine phosphoribosyltransferase: hpt.
IMP <=> GMP. IMP + Ammonia + NADP+ <=> GMP + NADPH + H+ (R01134, EC 1.7.1.7). Catalysed by GMP reductase: guaC (SM39_0089).
Dimethylallyl diphosphate <=> tRNA containing 6-isopentenyladenosine. Dimethylallyl diphosphate + tRNA adenine <=> Diphosphate + tRNA containing 6-isopentenyladenosine (R01122, EC 2.5.1.75). Catalysed by tRNA dimethylallyltransferase: miaA (SM39_4709).
3-Methyl-2-oxobutanoic acid <=> L-Valine. L-Valine + Pyruvate <=> 3-Methyl-2-oxobutanoic acid + L-Alanine (R01215, EC 2.6.1.66). Catalysed by valine--pyruvate aminotransferase: avtA (SM39_4431); alanine-synthesizing transaminase: SM39_2904.
2-Oxobutanoate <=> Propanoyl-CoA. 2-Oxobutanoate + CoA <=> Propanoyl-CoA + Formate (R06987, EC 2.3.1.54). Catalysed by formate C-acetyltransferase: pflB.

Name of this pathway: Metabolic pathways - Serratia marcescens SM39
KEGG pathway smar01100
